AGORA2 Bacillus cereus VD014: genome-scale metabolic model of Bacillus cereus VD014 (version 2.01)
AGORA2 reconstructs the metabolism of human-associated microbes: drafts from KBase/ModelSEED refined with the DEMETER pipeline (Heinken et al. 2023, PMID 36658342).

The model has 2022 reactions, 1881 metabolites and 1858 genes. Metabolites by compartment: cytosol 1695, extracellular space 186.

Subsystems (reactions, genes):
- Exchange/demand reaction: 204, 135
- Glycerophospholipid metabolism: 202, 95
- Transport, extracellular: 194, 241
- Fatty acid synthesis: 127, 49
- Cell wall biosynthesis: 82, 66
- Nucleotide interconversion: 80, 85
- Arginine and proline metabolism: 48, 81
- Valine, leucine, and isoleucine metabolism: 46, 63
- Xenobiotics metabolism: 43, 55
- Methionine and cysteine metabolism: 38, 72
- Glycolysis/gluconeogenesis: 35, 67
- Flavonoid, isoflavonoid, and polyphenol metabolism: 35, 24
- Reactions with no subsystem: 30, 81
- Folate metabolism: 29, 42
- Ubiquinone and other terpenoid-quinone biosynthesis: 26, 15
- Citric acid cycle: 25, 29
- Pentose phosphate pathway: 24, 39
- Starch and sucrose metabolism: 24, 20
- Glycine, serine, alanine, and threonine metabolism: 23, 42
- Pyrimidine catabolism: 21, 33
- Tryptophan metabolism: 21, 44
- Pyrimidine synthesis: 21, 22
- Biotin metabolism: 20, 15
- Histidine metabolism: 20, 34
- Pyruvate metabolism: 20, 46
- Miscellaneous: 20, 54
- NAD metabolism: 20, 30
- Peptide metabolism: 19, 10
- Pentose and glucuronate interconversions: 19, 35
- Terpenoid backbone biosynthesis: 18, 21
- Lysine metabolism: 17, 35
- Fructose and mannose metabolism: 17, 35
- Thiamine metabolism: 17, 27
- Phenylalanine metabolism: 17, 36
- Propanoate metabolism: 16, 51
- Glutamate metabolism: 16, 25
- Alanine and aspartate metabolism: 16, 37
- Purine catabolism: 15, 35
- Fatty acid oxidation: 15, 33
- Aminosugar metabolism: 14, 33
- Glyoxylate and dicarboxylate metabolism: 13, 26
- Vitamin B2 metabolism: 13, 21
- CoA synthesis: 12, 15
- Butanoate metabolism: 12, 27
- Vitamin B12 metabolism: 12, 12
- Sulfur metabolism: 12, 31
- Purine synthesis: 11, 12
- Urea cycle: 10, 20
- Heme synthesis: 10, 17
- Tyrosine metabolism: 9, 43
- Beta-alanine metabolism: 9, 22
- Nucleotide sugar metabolism: 9, 13
- Glutathione metabolism: 9, 15
- Vitamin B6 metabolism: 8, 10
- Drug metabolism: 8, 9
- Galactose metabolism: 7, 24
- Aminobenzoate degradation: 6, 18
- Sphingolipid metabolism: 6, 10
- Nitrogen metabolism: 6, 5
- Plant polysaccharide degradation: 5, 4
- N-glycan degradation: 5, 5
- Ascorbate and aldarate metabolism: 5, 6
- Tetrahydrobiopterin metabolism: 5, 8
- Cholesterol metabolism: 5, 8
- O-glycan degradation: 5, 2
- Unassigned: 5, 10
- Caffeine metabolism: 4, 1
- Steroid metabolism: 4, 5
- Nucleotide salvage pathway: 4, 7
- Phenylpropanoid biosynthesis: 4, 2
- Squalene and cholesterol synthesis: 4, 8
- Methane metabolism: 4, 4
- Lipopolysaccharide biosynthesis: 4, 7
- Vitamin A metabolism: 4, 11
- Selenoamino acid metabolism: 4, 19
- Inositol phosphate metabolism: 4, 2
- Benzoate degradation: 3, 3
- Zeatin biosynthesis: 3, 3
- Fluorobenzoate degradation: 3, 1
- Biosynthesis of 12-, 14- and 16-membered macrolides: 3, 2
- Bile acid metabolism: 3, 28
- Geraniol degradation: 3, 8
- Bile acid synthesis: 3, 12
- Fatty acid biosynthesis: 3, 2
- Isoquinoline alkaloid biosynthesis: 3, 4
- ROS detoxification: 3, 19
- D-Arginine and D-ornithine metabolism: 2, 2
- Toluene degradation: 2, 3
- Carbon fixation pathways in prokaryotes: 2, 8
- Tropane, piperidine and pyridine alkaloid biosynthesis: 2, 2
- Atrazine degradation: 2, 4
- Oxidative phosphorylation: 2, 6
- Polyketide sugar unit biosynthesis: 2, 2
- tRNA Charging: 2, 3
- Biosynthesis of siderophore group nonribosomal peptides: 2, 14
- Taurine and hypotaurine metabolism: 2, 6
- Histone phosphorylation: 2, 4
- Limonene and pinene degradation: 2, 4
- Naphthalene degradation: 2, 4
- Others: 2, 4
- Glycine, serine and threonine metabolism: 1, 1
- Phosphonate and phosphinate metabolism: 1, 1
- Indole alkaloid biosynthesis: 1, 2
- C5-branched dibasic acid metabolism: 1, 1
- Nicotine degradation: 1, 1
- Glycosphingolipid metabolism: 1, 3
- Arachidonic acid metabolism: 1, 1
- Ubiquinone synthesis: 1, 1
- Primary amine metabolism: 1, 3
- Cyanoamino acid metabolism: 1, 6
- Aminophosphonate metabolism: 1, 2
- Lipoate metabolism: 1, 1
- Carbon fixation in photosynthetic organisms: 1, 1